Transport, periplasmatic in Citrobacter freundii ATCC 8090 (part 1 of 2)
Subsystem of AGORA2 Citrobacter freundii ATCC 8090, a genome-scale metabolic model of Citrobacter freundii ATCC 8090, version 2.01. It holds 463 reactions.

1. (S)-propane-1,2-diol diffusion extracellular to periplasm (12PPD_Stex)
   (S)-propane-1,2-diol [extracellular space] ⇌ (S)-propane-1,2-diol [periplasm]

2. S-Propane-1,2-diol facilitated transport, periplasmatic (12PPDtpp)
   (S)-propane-1,2-diol [periplasm] ⇌ (S)-propane-1,2-diol [cytosol]

3. Propane-1,3-diol diffusion extracellular to periplasm (13PPDtex)
   Propane-1,3-diol [extracellular space] ⇌ Propane-1,3-diol [periplasm]

4. 1,3-propanediol transporter via diffusion, periplasmatic (13PPDtpp)
   Propane-1,3-diol [periplasm] ⇌ Propane-1,3-diol [cytosol]

5. meso-2,6-Diaminoheptanedioate diffusion extracellular to periplasm (26DAP_Mtex)
   meso-2,6-Diaminoheptanedioate [extracellular space] ⇌ meso-2,6-Diaminoheptanedioate [periplasm]

6. meso-2,6-Diaminoheptanedioate transport via proton symport, reversible, periplasmatic (26DAPt2rpp)
   meso-2,6-Diaminoheptanedioate [periplasm] + H+ [periplasm] ⇌ meso-2,6-Diaminoheptanedioate [cytosol] + H+ [cytosol]

7. 2-Dehydro-3-deoxy-D-gluconate diffusion extracellular to periplasm (2DDGLCNtex)
   2-Dehydro-3-deoxy-D-gluconate [extracellular space] ⇌ 2-Dehydro-3-deoxy-D-gluconate [periplasm]

8. 2-dehydro-3-deoxy-D-gluconate transport via proton symport, reversible, periplasmatic (DDGLCNt2rpp)
   2-Dehydro-3-deoxy-D-gluconate [periplasm] + H+ [periplasm] ⇌ 2-Dehydro-3-deoxy-D-gluconate [cytosol] + H+ [cytosol]

9. 2-Demethylmenaquinone 8 diffusion extracellular to periplasm (2DMMQ8tex)
   2-Demethylmenaquinone 8 [extracellular space] ⇌ 2-Demethylmenaquinone 8 [periplasm]

10. 2-Demethylmenaquinone 8 uptake via ABC transporter, periplasmatic (2DMMQ8abcpp)
   2-Demethylmenaquinone 8 [periplasm] + ATP [cytosol] + H2O [cytosol] → 2-Demethylmenaquinone 8 [cytosol] + ADP [cytosol] + H+ [cytosol] + phosphate [cytosol]

11. L-dopa diffusion extracellular to periplasm (34DHPHEtex)
   L-dopa [extracellular space] ⇌ L-dopa [periplasm]

12. L-Dopa transport in via proton symport, periplasmatic (34DHPHEt2pp)
   L-dopa [periplasm] + H+ [periplasm] → L-dopa [cytosol] + H+ [cytosol]

13. 3-methyl-2-oxopentanoate diffusion extracellular to periplasm (3MOPtex)
   3-methyl-2-oxopentanoate [extracellular space] ⇌ 3-methyl-2-oxopentanoate [periplasm]

14. 3-Methyl-2-oxopentanoate transport via proton symport reversible, periplasmatic (3MOPt2rpp)
   3-methyl-2-oxopentanoate [periplasm] + H+ [periplasm] ⇌ 3-methyl-2-oxopentanoate [cytosol] + H+ [cytosol]

15. 4-Aminobutanoate diffusion extracellular to periplasm (4ABUTtex)
   4-Aminobutanoate [extracellular space] ⇌ 4-Aminobutanoate [periplasm]

16. Transport of 4-Aminobutyrate  via Proton Symport, Reversible, periplasmatic (ABUTt2rpp)
   4-Aminobutanoate [periplasm] + H+ [periplasm] ⇌ 4-Aminobutanoate [cytosol] + H+ [cytosol]

17. 4-Aminobenzoate diffusion extracellular to periplasm (4ABZtex)
   4-Aminobenzoate [extracellular space] ⇌ 4-Aminobenzoate [periplasm]

18. 4-aminobenzoic acid transport via proton symport, periplasmatic (4ABZt2pp)
   4-Aminobenzoate [periplasm] + H+ [periplasm] → 4-Aminobenzoate [cytosol] + H+ [cytosol]

19. 5-aminosalicylic acid (Mesalamine) diffusion extracellular to periplasm (5ASAtex)
   5-Aminosalicylic Acid (Mesalamine) [extracellular space] ⇌ 5-Aminosalicylic Acid (Mesalamine) [periplasm]

20. 5-aminosalicylic acid permease, periplasmatic (5ASAppp)
   5-Aminosalicylic Acid (Mesalamine) [periplasm] ⇌ 5-Aminosalicylic Acid (Mesalamine) [cytosol]

21. 5-Fluorouracil diffusion extracellular to periplasm (5FURAtex)
   5-Fluorouracil [extracellular space] ⇌ 5-Fluorouracil [periplasm]

22. 5-Fluorouracil transport via Faciliated Diffusion, periplasmatic (5FURAtpp)
   5-Fluorouracil [periplasm] ⇌ 5-Fluorouracil [cytosol]

23. 5-hydroxy-L-tryptophan diffusion extracellular to periplasm (5HTRPtex)
   5-hydroxy-L-tryptophan [extracellular space] ⇌ 5-hydroxy-L-tryptophan [periplasm]

24. L-Dopa transport in via proton symport, periplasmatic (5HTRPt2pp)
   5-hydroxy-L-tryptophan [periplasm] + H+ [periplasm] → 5-hydroxy-L-tryptophan [cytosol] + H+ [cytosol]

25. 7-Aminoclonazepam diffusion extracellular to periplasm (7A_CZPtex)
   7-Aminoclonazepam [extracellular space] ⇌ 7-Aminoclonazepam [periplasm]

26. N-Acetyl-5-Aminosalicylic Acid permease, periplasmatic (AC5ASAppp)
   N-Acetyl-5-Aminosalicylic Acid [cytosol] ⇌ N-Acetyl-5-Aminosalicylic Acid [periplasm]

27. N-Acetyl-5-Aminosalicylic Acid diffusion extracellular to periplasm (AC5ASAtex)
   N-Acetyl-5-Aminosalicylic Acid [extracellular space] ⇌ N-Acetyl-5-Aminosalicylic Acid [periplasm]

28. acetaldehyde diffusion extracellular to periplasm (ACALDtex)
   Acetaldehyde [extracellular space] ⇌ Acetaldehyde [periplasm]

29. Acetaldehyde Reversible Transport, periplasmatic (ACALDtpp)
   Acetaldehyde [periplasm] ⇌ Acetaldehyde [cytosol]

30. N-acetyl-D-glucosamine diffusion extracellular to periplasm (ACGAMtex)
   N-acetyl-D-glucosamine [extracellular space] ⇌ N-acetyl-D-glucosamine [periplasm]

31. N-acetylglucosamine transport via proton symport irreversible, periplasmatic (ACGAMt2pp)
   N-acetyl-D-glucosamine [periplasm] + H+ [periplasm] → N-acetyl-D-glucosamine [cytosol] + H+ [cytosol]

32. N-Acetyl-D-glucosamine transport via PEP:Pyr PTS, periplasmatic (ACGAptspp)
   N-acetyl-D-glucosamine [periplasm] + Phosphoenolpyruvate [cytosol] → N-acetyl-D-glucosamine 6-phosphate(2-) [cytosol] + Pyruvate [cytosol]

33. Transport of Pyruvate Reversible via Proton Symport, periplasmatic (PYRt2rpp)
   H+ [periplasm] + Pyruvate [periplasm] ⇌ H+ [cytosol] + Pyruvate [cytosol]

34. N-Acetylisoniazid permease, periplasmatic (ACISNZDppp)
   N-Acetylisoniazid [cytosol] ⇌ N-Acetylisoniazid [periplasm]

35. N-Acetylisoniazid diffusion extracellular to periplasm (ACISNZDtex)
   N-Acetylisoniazid [extracellular space] ⇌ N-Acetylisoniazid [periplasm]

36. cis-Aconitate diffusion extracellular to periplasm (ACON_Ctex)
   cis-Aconitate [extracellular space] ⇌ cis-Aconitate [periplasm]

37. cis-Aconitate transport via proton symport irreversible, periplasmatic (ACON_Ct2pp)
   cis-Aconitate [periplasm] + H+ [periplasm] → cis-Aconitate [cytosol] + H+ [cytosol]

38. acetate diffusion extracellular to periplasm (ACtex)
   Acetate [extracellular space] ⇌ Acetate [periplasm]

39. acetate transporter, periplasmatic (ACtrpp)
   Acetate [periplasm] ⇌ Acetate [cytosol]

40. Adenine diffusion extracellular to periplasm (ADEtex)
   Adenine [extracellular space] ⇌ Adenine [periplasm]

41. Adenosine diffusion extracellular to periplasm (ADNtex)
   Adenosine [extracellular space] ⇌ Adenosine [periplasm]

42. Adenosine Transport Cnt3, periplasmatic (ADNCNT3tcpp)
   Adenosine [periplasm] + H+ [periplasm] ⇌ Adenosine [cytosol] + H+ [cytosol]

43. Adenosylcobalamin diffusion extracellular to periplasm (ADOCBLtex)
   Adenosylcobalamin [extracellular space] ⇌ Adenosylcobalamin [periplasm]

44. Adenosylcobalamin transport via ABC system, periplasmatic (ADOCBLabcpp)
   Adenosylcobalamin [periplasm] + ATP [cytosol] + H2O [cytosol] → Adenosylcobalamin [cytosol] + ADP [cytosol] + H+ [cytosol] + phosphate [cytosol]

45. 2-Oxoglutarate diffusion extracellular to periplasm (AKGtex)
   2-Oxoglutarate [extracellular space] ⇌ 2-Oxoglutarate [periplasm]

46. 2-oxoglutarate reversible transport via symport, periplasmatic (AKGt2rpp)
   2-Oxoglutarate [periplasm] + H+ [periplasm] ⇌ 2-Oxoglutarate [cytosol] + H+ [cytosol]

47. L-alanyl-L-aspartate diffusion extracellular to periplasm (ALAASPtex)
   L-alanyl-L-aspartate [extracellular space] ⇌ L-alanyl-L-aspartate [periplasm]

48. L-alanyl-L-aspartate transport via ABC system, periplasmatic (ALAASPabcpp)
   L-alanyl-L-aspartate [periplasm] + ATP [cytosol] + H2O [cytosol] → ADP [cytosol] + L-alanyl-L-aspartate [cytosol] + H+ [cytosol] + phosphate [cytosol]

49. L-alanyl-L-glutamine diffusion extracellular to periplasm (ALAGLNtex)
   L-alanyl-L-glutamine [extracellular space] ⇌ L-alanyl-L-glutamine [periplasm]

50. L-alanyl-L-glutamine transport via ABC system, periplasmatic (ALAGLNabcpp)
   L-alanyl-L-glutamine [periplasm] + ATP [cytosol] + H2O [cytosol] → ADP [cytosol] + L-alanyl-L-glutamine [cytosol] + H+ [cytosol] + phosphate [cytosol]

51. L-alanyl-L-glutamate diffusion extracellular to periplasm (ALAGLUtex)
   L-alanyl-L-glutamate [extracellular space] ⇌ L-alanyl-L-glutamate [periplasm]

52. L-alanyl-L-glutamate transport via ABC system, periplasmatic (ALAGLUabcpp)
   L-alanyl-L-glutamate [periplasm] + ATP [cytosol] + H2O [cytosol] → ADP [cytosol] + L-alanyl-L-glutamate [cytosol] + H+ [cytosol] + phosphate [cytosol]

53. L-alanylglycine diffusion extracellular to periplasm (ALAGLYtex)
   L-alanylglycine [extracellular space] ⇌ L-alanylglycine [periplasm]

54. L-alanylglycine transport via ABC system, periplasmatic (ALAGLYabcpp)
   L-alanylglycine [periplasm] + ATP [cytosol] + H2O [cytosol] → ADP [cytosol] + L-alanylglycine [cytosol] + H+ [cytosol] + phosphate [cytosol]

55. L-alanyl-L-histidine diffusion extracellular to periplasm (ALAHIStex)
   L-alanyl-L-histidine [extracellular space] ⇌ L-alanyl-L-histidine [periplasm]

56. L-alanyl-L-histidine transport via ABC system, periplasmatic (ALAHISabcpp)
   L-alanyl-L-histidine [periplasm] + ATP [cytosol] + H2O [cytosol] → ADP [cytosol] + L-alanyl-L-histidine [cytosol] + H+ [cytosol] + phosphate [cytosol]

57. L-alanyl-L-leucine diffusion extracellular to periplasm (ALALEUtex)
   L-alanyl-L-leucine [extracellular space] ⇌ L-alanyl-L-leucine [periplasm]

58. L-alanyl-L-leucine transport via ABC system, periplasmatic (ALALEUabcpp)
   L-alanyl-L-leucine [periplasm] + ATP [cytosol] + H2O [cytosol] → ADP [cytosol] + L-alanyl-L-leucine [cytosol] + H+ [cytosol] + phosphate [cytosol]

59. L-alanyl-L-threonine diffusion extracellular to periplasm (ALATHRtex)
   L-alanyl-L-threonine [extracellular space] ⇌ L-alanyl-L-threonine [periplasm]

60. L-alanyl-L-threonine transport via ABC system, periplasmatic (ALATHRabcpp)
   L-alanyl-L-threonine [periplasm] + ATP [cytosol] + H2O [cytosol] → ADP [cytosol] + L-alanyl-L-threonine [cytosol] + H+ [cytosol] + phosphate [cytosol]

61. D-alanine diffusion extracellular to periplasm (ALA_Dtex)
   D-alanine [extracellular space] ⇌ D-alanine [periplasm]

62. D-Alanine Transport via Proton Symport, periplasmatic (DALAt2rpp)
   D-alanine [periplasm] + H+ [periplasm] ⇌ D-alanine [cytosol] + H+ [cytosol]

63. L-alanine diffusion extracellular to periplasm (ALA_Ltex)
   L-alanine [extracellular space] ⇌ L-alanine [periplasm]

64. L-Alanine Reversible Transport via Proton Symport, periplasmatic (ALAt2rpp)
   L-alanine [periplasm] + H+ [periplasm] ⇌ L-alanine [cytosol] + H+ [cytosol]

65. Allantoin diffusion extracellular to periplasm (ALLTNtex)
   Allantoin [extracellular space] ⇌ Allantoin [periplasm]

66. Allatoin transport in via proton symport, periplasmatic (ALLTNt2rpp)
   Allantoin [periplasm] + H+ [periplasm] ⇌ Allantoin [cytosol] + H+ [cytosol]

67. 7-Amino Nitrozepam diffusion extracellular to periplasm (ANZPtex)
   7-Amino Nitrozepam [extracellular space] ⇌ 7-Amino Nitrozepam [periplasm]

68. L-arabinose diffusion extracellular to periplasm (ARAB_Ltex)
   L-arabinose [extracellular space] ⇌ L-arabinose [periplasm]

69. L-arabinose transport via ABC system, periplasmatic (ARBabcpp), EC 3.6.3.17
   L-arabinose [periplasm] + ATP [cytosol] + H2O [cytosol] → ADP [cytosol] + L-arabinose [cytosol] + H+ [cytosol] + phosphate [cytosol]

70. L-arabinose transport via proton symport, periplasmatic (ARBt2rpp)
   L-arabinose [periplasm] + H+ [periplasm] ⇌ L-arabinose [cytosol] + H+ [cytosol]

71. Arbutin diffusion extracellular to periplasm (ARBTtex)
   Arbutin [extracellular space] ⇌ Arbutin [periplasm]

72. arbutin transport via PEP:Pyr PTS, periplasmatic (ARBTptspp)
   Arbutin [periplasm] + Phosphoenolpyruvate [cytosol] → Arbutin 6-phosphate [cytosol] + Pyruvate [cytosol]

73. L-arginine diffusion extracellular to periplasm (ARG_Ltex)
   L-arginine [extracellular space] ⇌ L-arginine [periplasm]

74. L-arginine transport via ABC system, periplasmatic (ARGabcpp), EC 3.6.3.21
   L-arginine [periplasm] + ATP [cytosol] + H2O [cytosol] → ADP [cytosol] + L-arginine [cytosol] + H+ [cytosol] + phosphate [cytosol]

75. Y+Lat2 Utilized Transport, periplasmatic (r1667pp)
   L-arginine [periplasm] + Ornithine [cytosol] ⇌ L-arginine [cytosol] + Ornithine [periplasm]

76. ornithine transport via ABC system, periplasmatic (ORNabcpp), EC 3.6.3.21
   ATP [cytosol] + H2O [cytosol] + Ornithine [periplasm] → ADP [cytosol] + H+ [cytosol] + Ornithine [cytosol] + phosphate [cytosol]

77. Ornithine diffusion extracellular to periplasm (ORNtex)
   Ornithine [extracellular space] ⇌ Ornithine [periplasm]

78. arsenite diffusion extracellular to periplasm (ASO3tex)
   arsenite [extracellular space] ⇌ arsenite [periplasm]

79. arsenite transport via diffusion, periplasmatic (ASO3tpp)
   arsenite [periplasm] ⇌ arsenite [cytosol]

80. arsenate diffusion extracellular to periplasm (ASO4tex)
   arsenate [extracellular space] ⇌ arsenate [periplasm]

81. Arsenate transport via permease, periplasmatic (ASO4tpp)
   arsenate [periplasm] ⇌ arsenate [cytosol]

82. L-aspartate diffusion extracellular to periplasm (ASP_Ltex)
   L-aspartate [extracellular space] ⇌ L-aspartate [periplasm]

83. L-aspartate transport via ABC system, periplasmatic (ASPabcpp), EC 3.6.3.21
   L-aspartate [periplasm] + ATP [cytosol] + H2O [cytosol] → ADP [cytosol] + L-aspartate [cytosol] + H+ [cytosol] + phosphate [cytosol]

84. L-asparate transport via proton symport (3 H), periplasmatic (ASPt2_3pp)
   L-aspartate [periplasm] + 3 H+ [periplasm] → L-aspartate [cytosol] + 3 H+ [cytosol]

85. L-aspartate transport in via proton symport, periplasmatic (ASPt2pp)
   L-aspartate [periplasm] + H+ [periplasm] → L-aspartate [cytosol] + H+ [cytosol]

86. (R)-3-hydroxybutyrate diffusion extracellular to periplasm (BHBtex)
   (R)-3-hydroxybutyrate [extracellular space] ⇌ (R)-3-hydroxybutyrate [periplasm]

87. Transport of (R)-3-hydroxybutanoate [extraorganism-cytosol](passive), periplasmatic (BHBtppp)
   (R)-3-hydroxybutyrate [periplasm] ⇌ (R)-3-hydroxybutyrate [cytosol]

88. butanesulfonate diffusion extracellular to periplasm (BUTSO3tex)
   butanesulfonate [extracellular space] ⇌ butanesulfonate [periplasm]

89. butanesulfonate transport via ABC system, periplasmatic (BUTSO3abcpp)
   ATP [cytosol] + butanesulfonate [periplasm] + H2O [cytosol] → ADP [cytosol] + butanesulfonate [cytosol] + H+ [cytosol] + phosphate [cytosol]

90. butyrate diffusion extracellular to periplasm (BUTtex)
   Butyrate [extracellular space] ⇌ Butyrate [periplasm]

91. Butyrate transport via proton symport, periplasmatic (BUTt2pp)
   Butyrate [periplasm] + H+ [periplasm] → Butyrate [cytosol] + H+ [cytosol]

92. calcium(2+) diffusion extracellular to periplasm (CA2tex), EC 3.6.3.8
   calcium(2+) [extracellular space] ⇌ calcium(2+) [periplasm]

93. Calcium transport via proton antiport, irreversible, periplasmatic (CAt4ipp)
   calcium(2+) [periplasm] + H+ [cytosol] → calcium(2+) [cytosol] + H+ [periplasm]

94. Cob(I)alamin diffusion extracellular to periplasm (CBL1tex)
   Cob(I)alamin [extracellular space] ⇌ Cob(I)alamin [periplasm]

95. Cob(1)alamin transport via ABC system, periplasmatic (CBL1abcpp), EC 3.6.3.33
   ATP [cytosol] + Cob(I)alamin [periplasm] + H2O [cytosol] → ADP [cytosol] + Cob(I)alamin [cytosol] + H+ [cytosol] + phosphate [cytosol]

96. Cob(II)alamin diffusion extracellular to periplasm (CBL2tex)
   Cob(II)alamin [extracellular space] ⇌ Cob(II)alamin [periplasm]

97. Cob(II)alamin transport via ABC system, periplasmatic (CBL2abcpp)
   ATP [cytosol] + Cob(II)alamin [periplasm] + H2O [cytosol] → ADP [cytosol] + Cob(II)alamin [cytosol] + H+ [cytosol] + phosphate [cytosol]

98. cadmium transport out via ABC system, periplasmatic (CD2abc1pp)
   ATP [cytosol] + Cadmium [cytosol] + H2O [cytosol] → ADP [cytosol] + Cadmium [periplasm] + H+ [cytosol] + phosphate [cytosol]

99. Cadmium diffusion extracellular to periplasm (CD2tex)
   Cadmium [extracellular space] ⇌ Cadmium [periplasm]

100. cellobiose diffusion extracellular to periplasm (CELLBtex)
   cellobiose [extracellular space] ⇌ cellobiose [periplasm]

101. cellobiose transport via PEPPyr PTS, periplasmatic (CELBptspp)
   cellobiose [periplasm] + Phosphoenolpyruvate [cytosol] → 6-Phospho-beta-D-glucosyl-(1,4)-D-glucose [cytosol] + Pyruvate [cytosol]

102. L-cysteinylglycine diffusion extracellular to periplasm (CGLYtex)
   L-cysteinylglycine [extracellular space] ⇌ L-cysteinylglycine [periplasm]

103. L-cysteinylglycine transport via ABC system, periplasmatic (CGLYabcpp)
   ATP [cytosol] + L-cysteinylglycine [periplasm] + H2O [cytosol] → ADP [cytosol] + L-cysteinylglycine [cytosol] + H+ [cytosol] + phosphate [cytosol]

104. Chloramphenicol diffusion extracellular to periplasm (CHLPHNCLtex)
   Chloramphenicol [extracellular space] ⇌ Chloramphenicol [periplasm]

105. Citrate diffusion extracellular to periplasm (CITtex)
   Citrate [extracellular space] ⇌ Citrate [periplasm]

106. citrate transport in via proton symport, periplasmatic (CITt2pp)
   Citrate [periplasm] + H+ [periplasm] → Citrate [cytosol] + H+ [cytosol]

107. Citrate transport via succinate antiport, periplasmatic (CITt7pp)
   Citrate [periplasm] + Succinate [cytosol] ⇌ Citrate [cytosol] + Succinate [periplasm]

108. Succintate transport via proton symport (3 H), periplasmatic (SUCCt2_3pp)
   3 H+ [periplasm] + Succinate [periplasm] → 3 H+ [cytosol] + Succinate [cytosol]

109. succinate transport via proton symport, periplasmatic (SUCCt2rpp)
   H+ [periplasm] + Succinate [periplasm] ⇌ H+ [cytosol] + Succinate [cytosol]

110. Succinate diffusion extracellular to periplasm (SUCCtex)
   Succinate [extracellular space] ⇌ Succinate [periplasm]

111. iron (III) dicitrate transport via ABC system, periplasmatic (FEDCabcpp)
   ATP [cytosol] + 2 Citrate [periplasm] + Fe3+ [periplasm] + H2O [cytosol] → ADP [cytosol] + 2 Citrate [cytosol] + Fe3+ [cytosol] + H+ [cytosol] + phosphate [cytosol]

112. Chloride diffusion extracellular to periplasm (CLtex)
   Chloride [extracellular space] ⇌ Chloride [periplasm]

113. Major Facilitator(MFS) TCDB:2.A.1.14.6, periplasmatic (r2137pp)
   Chloride [periplasm] ⇌ Chloride [cytosol]

114. carbon dioxide diffusion extracellular to periplasm (CO2tex)
   CO2 [extracellular space] ⇌ CO2 [periplasm]

115. CO2 Transporter via Diffusion, periplasmatic (CO2tpp)
   CO2 [periplasm] ⇌ CO2 [cytosol]

116. Co2+ diffusion extracellular to periplasm (COBALT2tex)
   Co2+ [extracellular space] ⇌ Co2+ [periplasm]

117. cobalt transport in/out via permease (no H+), periplasmatic (COBALTt5pp)
   Co2+ [cytosol] ⇌ Co2+ [periplasm]

118. L-Carnitine diffusion extracellular to periplasm (CRNtex)
   L-Carnitine [extracellular space] ⇌ L-Carnitine [periplasm]

119. Carnitine/butyrobetaine antiporter, periplasmatic (CRNt7pp)
   L-Carnitine [periplasm] + gamma-butyrobetaine [cytosol] ⇌ L-Carnitine [cytosol] + gamma-butyrobetaine [periplasm]

120. gamma-butyrobetaine diffusion extracellular to periplasm (GBBTNtex)
   gamma-butyrobetaine [extracellular space] ⇌ gamma-butyrobetaine [periplasm]

121. cytosine diffusion extracellular to periplasm (CSNtex)
   cytosine [extracellular space] ⇌ cytosine [periplasm]

122. cytosine transport in via proton symport, periplasmatic (CSNt2pp)
   cytosine [periplasm] + H+ [periplasm] → cytosine [cytosol] + H+ [cytosol]

123. crotonobetaine diffusion extracellular to periplasm (CTBTtex)
   crotonobetaine [extracellular space] ⇌ crotonobetaine [periplasm]

124. Crotonobetaine transport, periplasmatic (CTBTtpp)
   crotonobetaine [cytosol] → crotonobetaine [periplasm]

125. Cu2+ diffusion extracellular to periplasm (CU2tex)
   Cu2+ [extracellular space] ⇌ Cu2+ [periplasm]

126. Copper transport via ABC system, periplasmatic (Cuabcpp)
   ATP [cytosol] + Cu2+ [periplasm] + H2O [cytosol] → ADP [cytosol] + Cu2+ [cytosol] + H+ [cytosol] + phosphate [cytosol]

127. Copper export via ATPase, periplasmatic (Cut1pp)
   ATP [cytosol] + Cu2+ [cytosol] + H2O [cytosol] → ADP [cytosol] + Cu2+ [periplasm] + H+ [cytosol] + phosphate [cytosol]

128. Cytidine diffusion extracellular to periplasm (CYTDtex)
   Cytidine [extracellular space] ⇌ Cytidine [periplasm]

129. Cytidine Transport in via Proton Symport, Reversible, periplasmatic (CYTDt2rpp)
   Cytidine [periplasm] + H+ [periplasm] ⇌ Cytidine [cytosol] + H+ [cytosol]

130. Clonazepam diffusion extracellular to periplasm (CZPtex)
   Clonazepam [extracellular space] ⇌ Clonazepam [periplasm]

131. 2-deoxyadenosine diffusion extracellular to periplasm (DAD_2tex)
   2-deoxyadenosine [extracellular space] ⇌ 2-deoxyadenosine [periplasm]

132. deoxyadenosine transport in via proton symport reversible, periplasmatic (DADNt2rpp)
   2-deoxyadenosine [periplasm] + H+ [periplasm] ⇌ 2-deoxyadenosine [cytosol] + H+ [cytosol]

133. Deoxycytidine diffusion extracellular to periplasm (DCYTtex)
   Deoxycytidine [extracellular space] ⇌ Deoxycytidine [periplasm]

134. deoxycytidine transport in via proton symport reversible, periplasmatic (DCYTt2rpp)
   Deoxycytidine [periplasm] + H+ [periplasm] ⇌ Deoxycytidine [cytosol] + H+ [cytosol]

135. Gemcitabine diffusion extracellular to periplasm (DFDCYTDtex)
   Gemcitabine [extracellular space] ⇌ Gemcitabine [periplasm]

136. Cytidine Deaminase (Gemcitabine), periplasmatic (DFDCYTDDepp)
   Gemcitabine + H2O + H+ → 2,2-Difluorodeoxyuridine + Ammonium  (periplasm)

137. 2,2-Difluorodeoxyuridine diffusion extracellular to periplasm (DFDURItex)
   2,2-Difluorodeoxyuridine [extracellular space] ⇌ 2,2-Difluorodeoxyuridine [periplasm]

138. Deoxyguanosine diffusion extracellular to periplasm (DGSNtex)
   Deoxyguanosine [extracellular space] ⇌ Deoxyguanosine [periplasm]

139. deoxyguanosine transport in via proton symport, periplasmatic (DGSNt2pp)
   Deoxyguanosine [periplasm] + H+ [periplasm] → Deoxyguanosine [cytosol] + H+ [cytosol]

140. 5,6-Dihydro-5-fluorouracil diffusion extracellular to periplasm (DH5FURAtex)
   5,6-Dihydro-5-fluorouracil [extracellular space] ⇌ 5,6-Dihydro-5-fluorouracil [periplasm]

141. 5,6-Dihydro 5-Fluoro Uracil Transport via Faciliated Diffusion, periplasmatic (DH5FURAtpp)
   5,6-Dihydro-5-fluorouracil [periplasm] ⇌ 5,6-Dihydro-5-fluorouracil [cytosol]

142. 2,3-dihydroxicinnamic acid diffusion extracellular to periplasm (DHCINNMtex)
   2,3-dihydroxicinnamic acid [extracellular space] ⇌ 2,3-dihydroxicinnamic acid [periplasm]

143. 2,3-dihydroxicinnamic acid transport in via proton symport reversible, periplasmatic (DHCINNMt2rpp)
   2,3-dihydroxicinnamic acid [periplasm] + H+ [periplasm] ⇌ 2,3-dihydroxicinnamic acid [cytosol] + H+ [cytosol]

144. 3-(2,3-Dihydroxyphenyl)propanoate diffusion extracellular to periplasm (DHPPPNtex)
   3-(2,3-Dihydroxyphenyl)propanoate [extracellular space] ⇌ 3-(2,3-Dihydroxyphenyl)propanoate [periplasm]

145. 3-(2,3-Dihydroxyphenyl)propanoate transport in via proton symport reversible, periplasmatic (DHPPPNt2rpp)
   3-(2,3-Dihydroxyphenyl)propanoate [periplasm] + H+ [periplasm] ⇌ 3-(2,3-Dihydroxyphenyl)propanoate [cytosol] + H+ [cytosol]

146. Deoxyinosine diffusion extracellular to periplasm (DINtex)
   Deoxyinosine [extracellular space] ⇌ Deoxyinosine [periplasm]

147. deoxyinosine transport in via proton symport, periplasmatic (DINSt2pp)
   Deoxyinosine [periplasm] + H+ [periplasm] → Deoxyinosine [cytosol] + H+ [cytosol]

148. Dimethyl sulfoxide diffusion extracellular to periplasm (DMSOtex)
   Dimethyl sulfoxide [extracellular space] ⇌ Dimethyl sulfoxide [periplasm]

149. Dimethyl sulfide diffusion extracellular to periplasm (DMStex)
   Dimethyl sulfide [extracellular space] ⇌ Dimethyl sulfide [periplasm]

150. Dopamine transport out via proton symport, periplasmatic (DOPAt2pp)
   Dopamine [cytosol] + H+ [cytosol] → Dopamine [periplasm] + H+ [periplasm]

151. Dopamine diffusion extracellular to periplasm (DOPAtex)
   Dopamine [extracellular space] ⇌ Dopamine [periplasm]

152. 2-deoxy-D-ribose diffusion extracellular to periplasm (DRIBtex)
   2-deoxy-D-ribose [extracellular space] ⇌ 2-deoxy-D-ribose [periplasm]

153. Deoxyribose transport via ABC system, periplasmatic (DRIBabcpp)
   ATP [cytosol] + 2-deoxy-D-ribose [periplasm] + H2O [cytosol] → ADP [cytosol] + 2-deoxy-D-ribose [cytosol] + H+ [cytosol] + phosphate [cytosol]

154. Deoxyuridine diffusion extracellular to periplasm (DURItex)
   Deoxyuridine [extracellular space] ⇌ Deoxyuridine [periplasm]

155. deoxyuridine transport in via proton symport, periplasmatic (DURIt2pp)
   Deoxyuridine [periplasm] + H+ [periplasm] → Deoxyuridine [cytosol] + H+ [cytosol]

156. etha[c] diffusion extracellular to periplasm (ETHAtex)
   Ethanolamine [extracellular space] ⇌ Ethanolamine [periplasm]

157. Ethanolamine transport in via proton symport, periplasmatic (ETHAt2pp)
   Ethanolamine [periplasm] + H+ [periplasm] → Ethanolamine [cytosol] + H+ [cytosol]

158. ethanesulfonate diffusion extracellular to periplasm (ETHSO3tex)
   ethanesulfonate [extracellular space] ⇌ ethanesulfonate [periplasm]

159. ethanesulfonate transport via ABC system, periplasmatic (ETHSO3abcpp)
   ATP [cytosol] + ethanesulfonate [periplasm] + H2O [cytosol] → ADP [cytosol] + ethanesulfonate [cytosol] + H+ [cytosol] + phosphate [cytosol]

160. ethanol diffusion extracellular to periplasm (ETOHtex)
   Ethanol [extracellular space] ⇌ Ethanol [periplasm]

161. ethanol reversible transport via proton symport, periplasmatic (ETOHt2rpp)
   Ethanol [periplasm] + H+ [periplasm] ⇌ Ethanol [cytosol] + H+ [cytosol]

162. 5-Fluorocytosine diffusion extracellular to periplasm (FCSNtex)
   5-Fluorocytosine [extracellular space] ⇌ 5-Fluorocytosine [periplasm]

163. 5-fluorocytosine transport via Faciliated Diffusion, periplasmatic (FCSNtpp)
   5-Fluorocytosine [periplasm] ⇌ 5-Fluorocytosine [cytosol]

164. Fe2+ diffusion extracellular to periplasm (FE2tex)
   Fe2+ [extracellular space] ⇌ Fe2+ [periplasm]

165. iron (II) transport via ABC system, periplasmatic (FE2abcpp)
   ATP [cytosol] + Fe2+ [periplasm] + H2O [cytosol] → ADP [cytosol] + Fe2+ [cytosol] + H+ [cytosol] + phosphate [cytosol]

166. Fe3+ diffusion extracellular to periplasm (FE3tex)
   Fe3+ [extracellular space] ⇌ Fe3+ [periplasm]

167. iron (III) transport via ABC system, periplasmatic (FE3abcpp), EC 3.6.3.30
   ATP [cytosol] + Fe3+ [periplasm] + H2O [cytosol] → ADP [cytosol] + Fe3+ [cytosol] + H+ [cytosol] + phosphate [cytosol]

168. iron III transport, periplasmatic (FE3t4pp)
   Fe3+ [periplasm] → Fe3+ [cytosol]

169. Ferrichrome diffusion extracellular to periplasm (FECRMtex)
   Ferrichrome [extracellular space] ⇌ Ferrichrome [periplasm]

170. Ferrichrome transport via ABC module, periplasmatic (FECRMabcpp), EC 3.6.3.34
   ATP [cytosol] + Ferrichrome [periplasm] + H2O [cytosol] → ADP [cytosol] + Ferrichrome [cytosol] + H+ [cytosol] + phosphate [cytosol]

171. Folate diffusion extracellular to periplasm (FOLtex)
   Folate [extracellular space] ⇌ Folate [periplasm]

172. Folate transport via ECF transporter, periplasmatic (FOLabcpp)
   ATP [cytosol] + Folate [periplasm] + H2O [cytosol] → ADP [cytosol] + Folate [cytosol] + H+ [cytosol] + phosphate [cytosol]

173. Formate diffusion extracellular to periplasm (FORtex)
   Formate [extracellular space] ⇌ Formate [periplasm]

174. formate transport via diffusion, periplasmatic (FORtpp)
   Formate [periplasm] ⇌ Formate [cytosol]

175. D-Fructose diffusion extracellular to periplasm (FRUtex)
   D-Fructose [extracellular space] ⇌ D-Fructose [periplasm]

176. D-fructose transport via PEP:Pyr PTS, periplasmatic (FRUptspp)
   D-Fructose [periplasm] + Phosphoenolpyruvate [cytosol] → D-Fructose 1-phosphate [cytosol] + Pyruvate [cytosol]

177. L-Fucose 1-phosphate diffusion extracellular to periplasm (FUC1P_Ltex)
   L-Fucose 1-phosphate [extracellular space] ⇌ L-Fucose 1-phosphate [periplasm]

178. Fucose 1-phosphate transport via phosphate antiport, periplasmatic (F1PPtpp)
   L-Fucose 1-phosphate [periplasm] + 2 phosphate [cytosol] ⇌ L-Fucose 1-phosphate [cytosol] + 2 phosphate [periplasm]

179. L-fucose diffusion extracellular to periplasm (FUC_Ltex)
   L-fucose [extracellular space] ⇌ L-fucose [periplasm]

180. L-fucose transport via proton symport (2 per proton), periplasmatic (FUCt2_1pp)
   2 L-fucose [periplasm] + H+ [periplasm] ⇌ 2 L-fucose [cytosol] + H+ [cytosol]

181. Fumarate diffusion extracellular to periplasm (FUMtex)
   Fumarate [extracellular space] ⇌ Fumarate [periplasm]

182. fumarate reversible transport via symport, periplasmatic (FUMt2rpp)
   Fumarate [periplasm] + H+ [periplasm] ⇌ Fumarate [cytosol] + H+ [cytosol]

183. D-Glucose 6-phosphate diffusion extracellular to periplasm (G6Ptex)
   D-Glucose 6-phosphate [extracellular space] ⇌ D-Glucose 6-phosphate [periplasm]

184. Glucose-6-phosphate transport via phosphate antiport, periplasmatic (G6Pt6_2pp)
   D-Glucose 6-phosphate [periplasm] + 2 phosphate [cytosol] → D-Glucose 6-phosphate [cytosol] + 2 phosphate [periplasm]

185. D-Galactonate diffusion extracellular to periplasm (GALCTN_Dtex)
   D-Galactonate [extracellular space] ⇌ D-Galactonate [periplasm]

186. D-galactonate transport via proton symport, reversible, periplasmatic (GALCTNt2rpp)
   D-Galactonate [periplasm] + H+ [periplasm] ⇌ D-Galactonate [cytosol] + H+ [cytosol]

187. D-Galactarate diffusion extracellular to periplasm (GALCT_Dtex)
   D-Galactarate [extracellular space] ⇌ D-Galactarate [periplasm]

188. galactarate transport in via proton symport, periplasmatic (GALACtpp)
   D-Galactarate [periplasm] + H+ [periplasm] ⇌ D-Galactarate [cytosol] + H+ [cytosol]

189. galactitol diffusion extracellular to periplasm (GALTtex)
   galactitol [extracellular space] ⇌ galactitol [periplasm]

190. Galactitol transport via PEP:Pyr PTS, periplasmatic (GALTptspp)
   galactitol [periplasm] + Phosphoenolpyruvate [cytosol] → Galactitol 1-phosphate [cytosol] + Pyruvate [cytosol]

191. galacturonate transport in via proton symport, periplasmatic (GALURt2rpp)
   D-Galacturonate [cytosol] + H+ [cytosol] ⇌ D-Galacturonate [periplasm] + H+ [periplasm]

192. D-Galacturonate diffusion extracellular to periplasm (GALURtex)
   D-Galacturonate [extracellular space] ⇌ D-Galacturonate [periplasm]

193. D-Galactose diffusion extracellular to periplasm (GALtex)
   D-Galactose [extracellular space] ⇌ D-Galactose [periplasm]

194. D-galactose transport via ABC system, periplasmatic (GALabcpp), EC 3.6.3.17
   ATP [cytosol] + D-Galactose [periplasm] + H2O [cytosol] → ADP [cytosol] + D-Galactose [cytosol] + H+ [cytosol] + phosphate [cytosol]

195. Galactose Transport (Uniport), periplasmatic (GALt1rpp)
   D-Galactose [periplasm] ⇌ D-Galactose [cytosol]

196. D-Galactose Transport via Proton Symport, periplasmatic (GALt2_2ipp)
   D-Galactose [periplasm] + 2 H+ [periplasm] → D-Galactose [cytosol] + 2 H+ [cytosol]

197. D-Glucosamine diffusion extracellular to periplasm (GAMtex)
   D-Glucosamine [extracellular space] ⇌ D-Glucosamine [periplasm]

198. D-glucosamine transport via PEP:Pyr PTS, periplasmatic (GAMptspp)
   D-Glucosamine [periplasm] + Phosphoenolpyruvate [cytosol] → D-Glucosamine 6-phosphate [cytosol] + Pyruvate [cytosol]

199. glucosamine transport (proton symport), periplasmatic (GAMt2rpp)
   D-Glucosamine [periplasm] + H+ [periplasm] ⇌ D-Glucosamine [cytosol] + H+ [cytosol]

200. gamma-butyrobetaine transport, periplasmatic (GBBTNtpp)
   gamma-butyrobetaine [cytosol] → gamma-butyrobetaine [periplasm]

201. D-gluconate diffusion extracellular to periplasm (GLCNtex)
   D-gluconate [extracellular space] ⇌ D-gluconate [periplasm]

202. D-gluconate transport via proton symport, reversible, periplasmatic (GLCNt2rpp)
   D-gluconate [periplasm] + H+ [periplasm] ⇌ D-gluconate [cytosol] + H+ [cytosol]

203. D-glucarate(2-) diffusion extracellular to periplasm (GLCRtex)
   D-glucarate(2-) [extracellular space] ⇌ D-glucarate(2-) [periplasm]

204. glucarate transport in via proton symport, periplasmatic (GLCRt2pp)
   D-glucarate(2-) [periplasm] + H+ [periplasm] ⇌ D-glucarate(2-) [cytosol] + H+ [cytosol]

205. D-glucuronate diffusion extracellular to periplasm (GLCURtex)
   D-glucuronate [extracellular space] ⇌ D-glucuronate [periplasm]

206. glucuronate transport in via proton symport, periplasmatic (GLCURt2rpp)
   D-glucuronate [periplasm] + H+ [periplasm] ⇌ D-glucuronate [cytosol] + H+ [cytosol]

207. D-glucose diffusion extracellular to periplasm (GLC_Dtex)
   D-glucose [extracellular space] ⇌ D-glucose [periplasm]

208. D-glucose transport via ABC system, periplasmatic (GLCabcpp), EC 3.6.3.17
   ATP [cytosol] + D-glucose [periplasm] + H2O [cytosol] → ADP [cytosol] + D-glucose [cytosol] + H+ [cytosol] + phosphate [cytosol]

209. D-glucose transport via PEP:Pyr PTS, periplasmatic (GLCptspp)
   D-glucose [periplasm] + Phosphoenolpyruvate [cytosol] → D-Glucose 6-phosphate [cytosol] + Pyruvate [cytosol]

210. L-glutamine diffusion extracellular to periplasm (GLN_Ltex)
   L-glutamine [extracellular space] ⇌ L-glutamine [periplasm]

211. L-glutamine transport via ABC system, periplasmatic (GLNabcpp), EC 3.6.3.21
   ATP [cytosol] + L-glutamine [periplasm] + H2O [cytosol] → ADP [cytosol] + L-glutamine [cytosol] + H+ [cytosol] + phosphate [cytosol]

212. L-glutamate diffusion extracellular to periplasm (GLU_Ltex)
   L-glutamate [extracellular space] ⇌ L-glutamate [periplasm]

213. L-glutamate transport via ABC system, periplasmatic (GLUabcpp), EC 3.6.3.21
   ATP [cytosol] + L-glutamate [periplasm] + H2O [cytosol] → ADP [cytosol] + L-glutamate [cytosol] + H+ [cytosol] + phosphate [cytosol]

214. L-glutamate transport via proton symport, reversible, periplasmatic (GLUt2rpp)
   L-glutamate [periplasm] + H+ [periplasm] ⇌ L-glutamate [cytosol] + H+ [cytosol]

215. Major Facilitator (Mfs) Tcdb:2.A.18.6.3, periplasmatic (r1144pp)
   L-glutamate [periplasm] + Sodium [periplasm] → L-glutamate [cytosol] + Sodium [cytosol]

216. Glycyl-L-asparagine diffusion extracellular to periplasm (GLYASNtex)
   Glycyl-L-asparagine [extracellular space] ⇌ Glycyl-L-asparagine [periplasm]

217. Glycyl-L-asparagine transport via ABC system, periplasmatic (GLYASNabcpp)
   ATP [cytosol] + Glycyl-L-asparagine [periplasm] + H2O [cytosol] → ADP [cytosol] + Glycyl-L-asparagine [cytosol] + H+ [cytosol] + phosphate [cytosol]

218. Glycyl-L-aspartate diffusion extracellular to periplasm (GLYASPtex)
   Glycyl-L-aspartate [extracellular space] ⇌ Glycyl-L-aspartate [periplasm]

219. Glycyl-L-aspartate transport via ABC system, periplasmatic (GLYASPabcpp)
   ATP [cytosol] + Glycyl-L-aspartate [periplasm] + H2O [cytosol] → ADP [cytosol] + Glycyl-L-aspartate [cytosol] + H+ [cytosol] + phosphate [cytosol]

220. glycine betaine diffusion extracellular to periplasm (GLYBtex)
   glycine betaine [extracellular space] ⇌ glycine betaine [periplasm]

221. Glycine betaine transport via ABC system, periplasmatic (GLYBabcpp)
   ATP [cytosol] + glycine betaine [periplasm] + H2O [cytosol] → ADP [cytosol] + glycine betaine [cytosol] + H+ [cytosol] + phosphate [cytosol]

222. Glycerol 3-phosphate diffusion extracellular to periplasm (GLYC3Ptex)
   Glycerol 3-phosphate [extracellular space] ⇌ Glycerol 3-phosphate [periplasm]

223. sn-Glycerol 3-phosphate transport via ABC system, periplasmatic (GLYC3Pabcpp), EC 3.6.3.20
   ATP [cytosol] + Glycerol 3-phosphate [periplasm] + H2O [cytosol] → ADP [cytosol] + Glycerol 3-phosphate [cytosol] + H+ [cytosol] + phosphate [cytosol]

224. glycerol-3-phosphate transport in via proton symport, periplasmatic (GLYC3Ptpp)
   Glycerol 3-phosphate [periplasm] + H+ [periplasm] ⇌ Glycerol 3-phosphate [cytosol] + H+ [cytosol]

225. Gly-Cys diffusion extracellular to periplasm (GLYCYStex)
   Gly-Cys [extracellular space] ⇌ Gly-Cys [periplasm]

226. Gly-Cys ABC transporter, periplasmatic (GLYCYSabcpp)
   ATP [cytosol] + Gly-Cys [periplasm] + H2O [cytosol] → ADP [cytosol] + Gly-Cys [cytosol] + H+ [cytosol] + phosphate [cytosol]

227. Glycerol diffusion extracellular to periplasm (GLYCtex)
   Glycerol [extracellular space] ⇌ Glycerol [periplasm]

228. Glycerol Transport via Channel, periplasmatic (GLYCtpp)
   Glycerol [cytosol] ⇌ Glycerol [periplasm]

229. Glycyl-L-glutamine diffusion extracellular to periplasm (GLYGLNtex)
   Glycyl-L-glutamine [extracellular space] ⇌ Glycyl-L-glutamine [periplasm]